One subsystem of Lactobacillus sp. HMSC066G01 (Tjmoutinho/Lactobacillus), a genome-scale metabolic model of Lactobacillus sp. HMSC066G01: 6 reactions and 7 genes.
The model file names no subsystems; reactions are grouped by the subsystem or pathway that their identifiers have in BiGG, VMH, KEGG or MetaCyc, so a group may be only a fragment of its pathway.

1. L-arogenate:2-oxoglutarate aminotransferase, EC 2.6.1.57, 2.6.1.78
   Oxaloacetate + Pretyrosine <=> L-Aspartate + Prephenate  (cytosol)
   Genes: 1739342_._3_._peg_._2284 or 1739342_._3_._peg_._2652

2. N-(5-Phospho-D-ribosyl)anthranilate:pyrophosphate phosphoribosyl-transferase, EC 2.4.2.18
   Anthranilate + PRPP => PPi + H+ + N-5-phosphoribosyl-anthranilate  (cytosol)
   Genes: 1739342_._3_._peg_._3035

3. N-(5-Phospho-beta-D-ribosyl)anthranilate ketol-isomerase, EC 5.3.1.24
   N-5-phosphoribosyl-anthranilate <=> 1-(2-carboxyphenylamino)-1-deoxyribulose 5-phosphate  (cytosol)
   Genes: 1739342_._3_._peg_._3033

4. 1-(2-Carboxyphenylamino)-1-deoxy-D-ribulose-5-phosphate carboxy-lyase(cyclizing), EC 4.1.1.48
   H+ + 1-(2-carboxyphenylamino)-1-deoxyribulose 5-phosphate => H2O + CO2 + Indoleglycerol phosphate  (cytosol)
   Genes: 1739342_._3_._peg_._3034

5. (1S,2R)-1-C-(indol-3-yl)glycerol 3-phosphate D-glyceraldehyde-3-phosphate-lyase, EC 4.1.2.8, 4.2.1.20
   Indoleglycerol phosphate <=> Glyceraldehyde3-phosphate + indol  (cytosol)
   Genes: 1739342_._3_._peg_._3031 and 1739342_._3_._peg_._3032

6. L-serine hydro-lyase (adding indole; L-tryptophan-forming), EC 4.2.1.122, 4.2.1.20
   L-Serine + indol => H2O + L-Tryptophan  (cytosol)
   Genes: 1739342_._3_._peg_._3031 and 1739342_._3_._peg_._3032

Genes: 1739342_._3_._peg_._3031, 1739342_._3_._peg_._3032, 1739342_._3_._peg_._2284, 1739342_._3_._peg_._2652, 1739342_._3_._peg_._3033, 1739342_._3_._peg_._3035, 1739342_._3_._peg_._3034

Subsystem: Phenylalanine, tyrosine and tryptophan biosynthesis